One subsystem of EMBL GEMs Anaerosporobacter mobilis DSM 15930, a genome-scale metabolic model of Anaerosporobacter mobilis DSM 15930: 12 reactions and 12 genes.
The model file names no subsystems; reactions are grouped by the subsystem or pathway that their identifiers have in BiGG, VMH, KEGG or MetaCyc, so a group may be only a fragment of its pathway.

reaction | equation | compartment | EC | gene rule | PMID
Aspartate kinase | L-Aspartate + ATP ⇌ 4-Phospho-L-aspartate + ADP | cytosol | 2.7.2.4 | WP_073287413.1 | -
L-allo-threonine dehydrogenase | L-Allo-threonine + NADP+ ⇌ L-2-Amino-3-oxobutanoate + H+ + NADPH | cytosol | 1.1.1.381 | WP_073285598.1 | -
Homoserine dehydrogenase (NADPH) | L-Homoserine + NADP+ ⇌ L-Aspartate 4-semialdehyde + H+ + NADPH | cytosol | 1.1.1.3 | WP_073287496.1 or WP_084139019.1 | -
Dihydrodipicolinate synthase | L-Aspartate 4-semialdehyde + Pyruvate → 2,3-Dihydrodipicolinate + H+ + 2 H2O | cytosol | - | WP_073289227.1 | -
Dihydrodipicolinate reductase (NADPH) | 2,3-Dihydrodipicolinate + H+ + NADPH → NADP+ + 2,3,4,5-Tetrahydrodipicolinate | cytosol | 1.3.1.26 | WP_073289225.1 | -
Tetrahydrodipicolinate succinylase | H2O + Succinyl-CoA + 2,3,4,5-Tetrahydrodipicolinate → CoA + N-Succinyl-2-L-amino-6-oxoheptanedioate | cytosol | 2.3.1.117 | - | -
Succinyldiaminopimelate transaminase | 2-Oxoglutarate + N-Succinyl-LL-2,6-diaminoheptanedioate ⇌ L-Glutamate + N-Succinyl-2-L-amino-6-oxoheptanedioate | cytosol | 2.6.1.17 | WP_073288577.1 | -
Succinyl-diaminopimelate desuccinylase | H2O + N-Succinyl-LL-2,6-diaminoheptanedioate → LL-2,6-Diaminoheptanedioate + Succinate | cytosol | 3.5.1.18 | WP_073291578.1 | -
Diaminopimelate epimerase | LL-2,6-Diaminoheptanedioate ⇌ Meso-2,6-Diaminoheptanedioate | cytosol | 5.1.1.7 | WP_073282475.1 | -
Diaminopimelate decarboxylase | Meso-2,6-Diaminoheptanedioate + H+ → CO2 + L-Lysine | cytosol | 4.1.1.20 | WP_084139326.1 | -
Lysine decarboxylase | H+ + L-Lysine → 1,5-Diaminopentane + CO2 | cytosol | 4.1.1.18 | WP_073287176.1 | -
Threonine synthase | H2O + O-Phospho-L-homoserine → Phosphate + L-Threonine | cytosol | 4.2.3.1 | WP_073289380.1 | -

Subsystem: Threonine and Lysine Metabolism